One subsystem of Prokaryote_Universal (emmamglass/reconstructor), a genome-scale metabolic model of an organism or community that the file does not name: 4 reactions.
The model file names no subsystems; reactions are grouped by the subsystem or pathway that their identifiers have in BiGG, VMH, KEGG or MetaCyc, so a group may be only a fragment of its pathway.

reaction | equation | compartment | EC | gene rule | PMID
rxn42408_c | O2 + FMN -> H2O + 1-deoxy-1-(8-formyl-7-methyl-2,4-dioxo-2H-benzo[g]pteridin-3-id-10(4H)-yl)-5-O-phosphonato-D-ribitol | cytosol | - | - | -
rxn44399_c | H2O + 1-(8-amino-7-methyl-2,4-dioxo-2H-benzo[g]pteridin-3-id-10(4H)-yl)-1-deoxy-5-O-phosphonato-D-ribitol <-> Phosphate + 1-(8-amino-7-methyl-2,4-dioxo-2H-benzo[g]pteridin-3-id-10(4H)-yl)-1-deoxy-D-ribitol | cytosol | - | - | -
rxn41301_c | S-Adenosyl-L-methionine + 1-(8-amino-7-methyl-2,4-dioxo-2H-benzo[g]pteridin-3-id-10(4H)-yl)-1-deoxy-D-ribitol -> S-Adenosyl-homocysteine + H+ + 1-deoxy-1-[7-methyl-8-(methylamino)-2,4-dioxo-2H-benzo[g]pteridin-3-id-10(4H)-yl]-D-ribitol | cytosol | - | - | -
rxn47131_c | S-Adenosyl-L-methionine + 1-deoxy-1-[7-methyl-8-(methylamino)-2,4-dioxo-2H-benzo[g]pteridin-3-id-10(4H)-yl]-D-ribitol <-> S-Adenosyl-homocysteine + H+ + 1-deoxy-1-[8-(dimethylamino)-7-methyl-2,4-dioxo-2H-benzo[g]pteridin-3-id-10(4H)-yl]-D-ribitol | cytosol | - | - | -

Subsystem: roseoflavin biosynthesis